KB18 (AGStecher/OMM12-Resource): NAD/NADP-NADH/NADPH cytosolic interconversion (yeast)
Organism: Acutalibacter muris
9 reactions and 2 genes.

1. ATP:NADH 2'-phosphotransferase, EC 2.7.1.86, 2.7.1.96
   ATP + NADH → H+ + ADP + NADPH  (cytosol)
   Genes: QQR30288_1

2. Isocitrate:NADP+ oxidoreductase (decarboxylating), EC 1.1.1.42
   NADP + Isocitrate → CO2 + 2-Oxoglutarate + NADPH  (cytosol)
   Genes: QQR29354_1

3. Acetaldehyde:NADP+ oxidoreductase, EC 1.2.1.5
   H2O + NADP + Acetaldehyde → 2 H+ + NADPH + Acetate  (cytosol)

4. Isocitrate:NADP+ oxidoreductase (decarboxylating), EC 1.1.1.42
   NADP + Isocitrate ⇌ H+ + NADPH + Oxalosuccinate  (cytosol)
   Genes: QQR29354_1

5. oxalosuccinate carboxy-lyase (2-oxoglutarate-forming), EC 1.1.1.42
   H+ + Oxalosuccinate → CO2 + 2-Oxoglutarate  (cytosol)
   Genes: QQR29354_1

6. Isocitrate:NADP+ oxidoreductase, EC 1.1.1.42
   NADP + D-threo-Isocitric acid ⇌ H+ + NADPH + Oxalosuccinate  (cytosol)
   Genes: QQR29354_1

7. Isocitrate:NADP+ oxidoreductase, EC 1.1.1.42
   NADP + D-erythro-Isocitric acid ⇌ H+ + NADPH + Oxalosuccinate  (cytosol)
   Genes: QQR29354_1

8. Isocitrate:NADP+ oxidoreductase (decarboxylating), EC 1.1.1.42
   NADP + D-threo-Isocitric acid → CO2 + 2-Oxoglutarate + NADPH  (cytosol)
   Genes: QQR29354_1

9. Isocitrate:NADP+ oxidoreductase (decarboxylating), EC 1.1.1.42
   NADP + D-erythro-Isocitric acid → CO2 + 2-Oxoglutarate + NADPH  (cytosol)
   Genes: QQR29354_1

Genes: QQR30288_1, QQR29354_1